combined_model_with_databases_subs (diCenzo-Lab/011_2023_Soybean_FBA): Ascorbate and aldarate metabolism rn00520 Amino sugar and nucleotide sugar metabolism rn01100 Metabolic pathways rn01250 Biosynthesis of nucleotide sugars
Organism: an organism or community that the file does not name
3 reactions and 11 genes.

reaction | equation | compartment | EC | gene rule | PMID
Shoot R RXN-7771 c | Shoot_MNXM82 -> Shoot_MNXM163814 | cytosol | - | Shoot_GN7V-61321 or Shoot_GN7V-48922 or Shoot_GN7V-54869 or Shoot_GN7V-53540 or Shoot_GN7V-41117 | -
Root R RXN-7771 c | Root_MNXM82 -> Root_MNXM163814 | cytosol | - | Root_GN7V-61321 or Root_GN7V-48922 or Root_GN7V-54869 or Root_GN7V-53540 or Root_GN7V-41117 | -
Nodule R RXN-7771 c | Nodule_MNXM82 -> Nodule_MNXM163814 | cytosol | - | Nodule_GN7V-54869 | -